One subsystem of AGORA2 Streptococcus infantarius subsp infantarius ATCC BAA 102, a genome-scale metabolic model of Streptococcus infantarius subsp infantarius ATCC BAA 102, version 2.01: 4 reactions and 4 genes.

reaction | equation | compartment | EC | gene rule | PMID
D-Fructose 1-Phosphate D-Glyceraldehyde-3-Phosphate-Lyase | D-Fructose 1-phosphate ⇌ Dihydroxyacetone phosphate + D-Glyceraldehyde | cytosol | 4.1.2.13 | 471872.6.peg.48 | -
Hexokinase (D-Fructose:ATP) | ATP + D-Fructose → ADP + D-Fructose 6-phosphate + H+ | cytosol | 2.7.1.1, 2.7.1.4 | 471872.6.peg.924 | -
Mannose-6-Phosphate Isomerase | D-Mannose 6-phosphate ⇌ D-Fructose 6-phosphate | cytosol | 5.3.1.8 | 471872.6.peg.667 | -
Alpha-galactosidase (EC 3.2.1.22) | H2O + mannotriose (beta-1,4) ⇌ D-Galactose + Melibiose | cytosol | 3.2.1.22 | 471872.6.peg.642 | -

Subsystem: Fructose and mannose metabolism